De Novo Triacylglycerol Biosynthesis TG(20:0/18:4(6Z,9Z,12Z,15Z)/18:2(9Z,12Z)) (SMP0019374, PW020249)

Organism: Homo sapiens
Category: Metabolite Pathway / Metabolic

Description
A triglyceride (TG, triacylglycerol, TAG, or triacylglyceride) is an ester derived from glycerol and three fatty acids. Triglycerides are the main constituents of body fat in humans and other animals, as well as vegetable fat. They are also present in the blood to enable the bidirectional transference of adipose fat and blood glucose from the liver, and are a major component of human skin oils. (Wikipedia) De novo biosynthesis of triglycerides is also known as the phosphatidic acid pathway, and it is mainly associated with the liver and adipose tissue. All membrane-localized enzymes are coloured dark green in the image. First, dihydroxyacetone phosphate (or glycerone phosphate) from glycolysis is used by the cytosolic enzyme glycerol-3-phosphate dehydrogenase [NAD(+)] to synthesize sn-glycerol 3-phosphate. Second, the mitochondrial outer membrane enzyme glycerol-3-phosphate acyltransferase esterifies an acyl-group to the sn-1 position of sn-glycerol 3-phosphate to form 1-acyl-sn-glycerol 3-phosphate (lysophosphatidic acid or LPA). The next three steps are localized to the endoplasmic reticulum membrane. The enzyme 1-acyl-sn-glycerol-3-phosphate acyltransferase converts LPA into phosphatidic acid (1,2-diacyl-sn-glycerol 3-phosphate) by esterifying an acyl-group to the sn-2 position of the glycerol backbone. Next, magnesium-dependent phosphatidate phosphatase catalyzes the conversion of phosphatidic acid into diacylglycerol. Last, the enzyme diacylglycerol O-acyltransferase synthesizes triacylglycerol from diacylglycerol and a fatty acyl-CoA.

Proteins
Glycerol-3-phosphate acyltransferase 1, mitochondrial (GPAM, Q9HCL2); Glycerol-3-phosphate dehydrogenase [NAD(+)], cytoplasmic (GPD1, P21695); 1-acyl-sn-glycerol-3-phosphate acyltransferase alpha (AGPAT1, Q99943); Diacylglycerol O-acyltransferase 1 (DGAT1, O75907); Phosphatidate phosphatase LPIN1 (LPIN1, Q14693)

Metabolites
Coenzyme A; DG(20:0/18:4(6Z,9Z,12Z,15Z)/0:0); Dihydroxyacetone phosphate; Eicosanoyl-CoA; Glycerol 3-phosphate; Hydrogen Ion; LPA(20:0/0:0); Linoleoyl-CoA; NAD; NADH; PA(20:0/18:4(6Z,9Z,12Z,15Z)); Phosphate; Stearidonoyl-CoA; TG(20:0/18:4(6Z,9Z,12Z,15Z)/18:2(9Z,12Z)); Water

Reactions and transport
1. NADH + Dihydroxyacetone phosphate + Hydrogen Ion => NAD + Glycerol 3-phosphate; catalyst: Glycerol-3-phosphate dehydrogenase [NAD(+)], cytoplasmic (GPD1)
2. Eicosanoyl-CoA + Glycerol 3-phosphate => Coenzyme A + LPA(20:0/0:0); catalyst: Glycerol-3-phosphate acyltransferase 1, mitochondrial (GPAM)
3. LPA(20:0/0:0) + Stearidonoyl-CoA => Coenzyme A + PA(20:0/18:4(6Z,9Z,12Z,15Z)); catalyst: 1-acyl-sn-glycerol-3-phosphate acyltransferase alpha (AGPAT1)
4. Water + PA(20:0/18:4(6Z,9Z,12Z,15Z)) => DG(20:0/18:4(6Z,9Z,12Z,15Z)/0:0) + Phosphate; catalyst: Phosphatidate phosphatase LPIN1 (LPIN1)
5. Linoleoyl-CoA + DG(20:0/18:4(6Z,9Z,12Z,15Z)/0:0) => Coenzyme A + TG(20:0/18:4(6Z,9Z,12Z,15Z)/18:2(9Z,12Z)); catalyst: Diacylglycerol O-acyltransferase 1 (DGAT1)

Linked pathways
Glycolysis via Dihydroxyacetone phosphate

References
PMID 18238778, PMID 21873652, PMID 16214399, PMID 8944226, PMID 24549054, PMID 7772607, PMID 14702039, PMID 17974005